Path2Models BMID000000141323: Cysteine and methionine metabolism
Organism: Streptococcus pasteurianus (strain ATCC 43144 / JCM 5346 / CDC 1723-81)
32 reactions and 40 genes.
The model assigns no subsystems; reactions are grouped by the KEGG pathway of their KEGG reaction, so a group may be only a fragment of its pathway. Arrows are two-way because the pipeline did not curate directions.

1. ATP:L-aspartate 4-phosphotransferase (MNXR861_i), EC 2.7.2.4
   ATP + L-aspartate(1-) ⇌ 4-phosphonato-L-aspartic acid(2-) + ADP  (intracellular)
   Genes: SGPB_0284 or MetaCyc_GJYA_334_MONOMER

2. L-Aspartate-4-semialdehyde:NADP+ oxidoreductase (phosphorylating) (MNXR832_i), EC 1.2.1.11
   H(+) + 4-phosphonato-L-aspartic acid(2-) + NADPH ⇌ L-aspartate 4-semialdehyde + NADP(+) + phosphate  (intracellular)
   Genes: SGPB_0970 or MetaCyc_GJYA_1037_MONOMER

3. L-Homoserine:NAD+ oxidoreductase (MNXR3044_i), EC 1.1.1.3
   H(+) + NADH(2-) + L-aspartate 4-semialdehyde ⇌ L-homoserine zwitterion + NAD(+)  (intracellular)
   Genes: SGPB_1093

4. L-homoserine:NADP+ oxidoreductase (MNXR3045_i), EC 1.1.1.3
   H(+) + L-aspartate 4-semialdehyde + NADPH ⇌ L-homoserine zwitterion + NADP(+)  (intracellular)
   Genes: SGPB_1093 or MetaCyc_GJYA_1160_MONOMER

5. Succinyl-CoA:L-homoserine O-succinyltransferase (MNXR3051_i), EC 2.3.1.46
   CoA + O-succinyl-L-homoserinate(1-) ⇌ L-homoserine zwitterion + succinyl-CoA(5-)  (intracellular)
   Genes: SGPB_0687

6. 3-Mercaptolactate:NAD+ oxidoreductase (MNXR31849_i), EC 1.1.1.27
   H(+) + NADH(2-) + 3-mercaptopyruvate ⇌ NAD(+) + 3-Mercaptolactate  (intracellular)
   Genes: SGPB_0988 or SGPB_1272 or SGPB_1842

7. Methylthioadenosine methylthioribohydrolase (MNXR55735_i), EC 3.2.2.16, 3.2.2.9
   adenine + 5-S-methyl-5-thio-alpha-D-ribofuranose ⇌ 5'-S-methyl-5'-thioadenosine + H2O  (intracellular)
   Genes: SGPB_1534

8. L-cystathionine L-homocysteine-lyase (deaminating; pyruvate-forming) (MNXR1361_i), EC 4.4.1.8
   H2O + L-cystathionine dizwitterion ⇌ homocysteine zwitterion + NH4(+) + pyruvate  (intracellular)
   Genes: SGPB_0755 or SGPB_1575 or MetaCyc_GJYA_1645_MONOMER

9. 5-Methyltetrahydropteroyltri-L-glutamate:L-homocysteine S-methyltransferase (MNXR7613_i), EC 2.1.1.14
   homocysteine zwitterion + 5-methyltetrahydropteroyltri-L-glutamate(4-) ⇌ tetrahydropteroyltri-L-glutamate(4-) + L-methionine zwitterion  (intracellular)
   Genes: SGPB_1219 or SGPB_1218 or MetaCyc_GJYA_729_MONOMER or MetaCyc_GJYA_1286_MONOMER

10. R07396 (MNXR32571_i), EC 2.6.1.2, 2.6.1.42, 2.6.1.5, 2.6.1.57, 2.6.1.6, 2.6.1.73
   4-methylthio-2-oxobutanoate + L-glutamate ⇌ 2-oxoglutarate + L-methionine zwitterion  (intracellular)
   Genes: SGPB_0559

11. L-cysteate:2-oxoglutarate aminotransferase (MNXR31786_i), EC 2.6.1.1
   2-oxoglutarate + L-cysteate(1-) ⇌ 3-sulfonatopyruvate(2-) + L-glutamate  (intracellular)
   Genes: MetaCyc_GJYA_1459_MONOMER

12. ATP:L-methionine S-adenosyltransferase (MNXR3487_i), EC 2.5.1.6
   H2O + ATP + L-methionine zwitterion ⇌ diphosphate(3-) + S-adenosyl-L-methionine + phosphate  (intracellular)
   Genes: SGPB_0638 or MetaCyc_GJYA_701_MONOMER

13. S-Adenosyl-L-methionine:DNA (cytosine-5-)-methyltransferase (MNXR59724_i), EC 2.1.1.37
   H(+) + a DNA 5-methylcytosine + S-adenosyl-L-homocysteine ⇌ DNA-Cytosines + S-adenosyl-L-methionine  (intracellular)
   Genes: SGPB_0423 or SGPB_1145 or SGPB_1975 or MetaCyc_GJYA_486_MONOMER or MetaCyc_GJYA_1212_MONOMER or MetaCyc_GJYA_2048_MONOMER

14. S-Adenosyl-L-methionine:L-homocysteine S-methyltransferase (MNXR2929_i), EC 2.1.1.-, 2.1.1.10
   H(+) + S-adenosyl-L-homocysteine + L-methionine zwitterion ⇌ homocysteine zwitterion + S-adenosyl-L-methionine  (intracellular)
   Genes: SGPB_1218 or SGPB_1219

15. S-(5-deoxy-D-ribos-5-yl)-L-homocysteine homocysteine-lyase [(4S)-4,5-dihydroxypentan-2,3-dione-forming] (MNXR4623_i), EC 4.4.1.21
   homocysteine zwitterion + (S)-4,5-dihydroxypentane-2,3-dione ⇌ S-(5-deoxy-D-ribos-5-yl)-L-homocysteine zwitterion  (intracellular)
   Genes: SGPB_0387 or MetaCyc_GJYA_438_MONOMER

16. S-Adenosyl-L-homocysteine homocysteinylribohydrolase (MNXR579_i), EC 3.2.2.9
   adenine + S-(5-deoxy-D-ribos-5-yl)-L-homocysteine zwitterion ⇌ S-adenosyl-L-homocysteine + H2O  (intracellular)
   Genes: SGPB_1534 or MetaCyc_GJYA_1604_MONOMER

17. O4-succinyl-L-homoserine:hydrogen sulfide S-(3-amino-3-carboxypropyl)transferase (MNXR32404_i), EC 2.5.1.-, 2.5.1.48, 4.2.99.9
   O-succinyl-L-homoserinate(1-) + hydrogen sulfide ⇌ homocysteine zwitterion + succinate(2-)  (intracellular)
   Genes: SGPB_1576

18. O-acetyl-L-homoserine acetate-lyase (L-homocysteine forming) (MNXR14935_i), EC 2.5.1.49
   H(+) + thioredoxin + trioxidosulfanidosulfate(1-) + O-acetyl-L-homoserine zwitterion ⇌ homocysteine zwitterion + thioredoxin disulfide + acetate + HSO(3)(-)  (intracellular)
   Genes: SGPB_1576

19. O3-acetyl-L-serine:hydrogen-sulfide 2-amino-2-carboxyethyltransferase (MNXR30965_i), EC 2.5.1.47, 2.5.1.49, 2.5.1.65, 4.2.99.8
   acetate + L-cysteine zwitterion ⇌ O-acetyl-L-serine zwitterion + hydrogen sulfide  (intracellular)
   Genes: SGPB_0401 or MetaCyc_GJYA_452_MONOMER

20. acetyl-CoA:L-serine O-acetyltransferase (MNXR4808_i), EC 2.3.1.30
   CoA + O-acetyl-L-serine zwitterion ⇌ acetyl-CoA(4-) + L-serine  (intracellular)
   Genes: SGPB_0211 or MetaCyc_GJYA_249_MONOMER

21. L-Serine hydro-lyase (MNXR4815_i), EC 4.3.1.17
   2-aminoacrylic acid + H2O ⇌ L-serine  (intracellular)
   Genes: SGPB_1999 or SGPB_2000

22. O3-Acetyl-L-serine acetate-lyase (adding hydrogen sulfide) (MNXR1354_i), EC 2.5.1.47, 2.5.1.48
   H(+) + S-sulfo-L-cysteine + acetate ⇌ trioxidosulfanidosulfate(1-) + O-acetyl-L-serine zwitterion  (intracellular)
   Genes: MetaCyc_GJYA_452_MONOMER

23. L-Cysteine hydrogen-sulfide-lyase (deaminating; pyruvate-forming) (MNXR32753_i), EC 4.1.99.1, 4.4.1.1, 4.4.1.8
   H2O + L-cysteine zwitterion ⇌ H(+) + NH4(+) + pyruvate + hydrogen sulfide  (intracellular)
   Genes: SGPB_0755 or SGPB_1575

24. O-acetyl-L-homoserine:hydrogen sulfide S-(3-amino-3-carboxypropyl)transferase (MNXR30666_i), EC 2.5.1.49, 4.2.99.10, 4.2.99.8
   O-acetyl-L-homoserine zwitterion + hydrogen sulfide ⇌ homocysteine zwitterion + acetate  (intracellular)
   Genes: SGPB_1576

25. O-Acetyl-L-homoserine succinate-lyase (adding cysteine) (MNXR3488_i), EC 2.5.1.48, 2.5.1.49, 4.2.99.9
   H(+) + acetate + L-cystathionine dizwitterion ⇌ L-cysteine zwitterion + O-acetyl-L-homoserine zwitterion  (intracellular)
   Genes: SGPB_1576

26. O-Succinyl-L-homoserine succinate-lyase (adding cysteine) (MNXR4843_i), EC 2.5.1.48, 4.2.99.9
   H(+) + succinate(2-) + L-cystathionine dizwitterion ⇌ L-cysteine zwitterion + O-succinyl-L-homoserinate(1-)  (intracellular)
   Genes: SGPB_1576 or MetaCyc_GJYA_1646_MONOMER

27. O-Succinyl-L-homoserine succinate-lyase (deaminating; 2-oxobutanoate-forming) (MNXR4845_i), EC 2.5.1.48, 4.2.99.9
   H(+) + H2O + O-succinyl-L-homoserinate(1-) ⇌ 2 H(+) + NH4(+) + 2-oxobutanoate + succinate(2-)  (intracellular)
   Genes: SGPB_1576 or MetaCyc_GJYA_1646_MONOMER

28. L-Cystine L-Cysteine-lyase (deaminating) (MNXR1351_i), EC 4.4.1.1, 4.4.1.8
   H2O + L-cystine zwitterion ⇌ NH4(+) + pyruvate + 3-disulfanyl-L-alanine zwitterion  (intracellular)
   Genes: SGPB_0755 or SGPB_1575

29. L-Methionine:oxygen oxidoreductase (deaminating) (MNXR10201_i), EC 1.4.3.2
   H2O + dioxygen + L-methionine zwitterion ⇌ NH4(+) + hydrogen peroxide + 4-methylthio-2-oxobutanoate  (intracellular)
   Genes: SGPB_0559

30. 5-Methyltetrahydrofolate:L-homocysteine S-methyltransferase (MNXR3495_i), EC 2.1.1.13, 2.1.1.14
   L-methionine zwitterion + (6S)-5,6,7,8-tetrahydrofolate ⇌ homocysteine zwitterion + 5-methyltetrahydrofolate(2-)  (intracellular)
   Genes: SGPB_1218 or SGPB_1219

31. Trimethylaminoacetate:L-homosysteine S-methyltransferase (MNXR949_i), EC 2.1.1.5
   homocysteine zwitterion + betaine ⇌ N,N-dimethylglycine zwitterion + L-methionine zwitterion  (intracellular)
   Genes: SGPB_1218 or SGPB_1219

32. N-Formyl-L-methionine amidohydrolase (MNXR7341_i), EC 3.5.1.31
   H2O + N-formyl-L-methioninate ⇌ formate + L-methionine zwitterion  (intracellular)
   Genes: MetaCyc_GJYA_237_MONOMER

Genes: SGPB_0284, MetaCyc_GJYA_334_MONOMER, SGPB_0970, MetaCyc_GJYA_1037_MONOMER, SGPB_1093, MetaCyc_GJYA_1160_MONOMER, SGPB_0559, SGPB_1534, SGPB_0755, SGPB_1575, MetaCyc_GJYA_1645_MONOMER, SGPB_1219, SGPB_1218, MetaCyc_GJYA_729_MONOMER, MetaCyc_GJYA_1286_MONOMER, SGPB_0638, MetaCyc_GJYA_701_MONOMER, SGPB_0423, SGPB_1145, SGPB_1975, MetaCyc_GJYA_486_MONOMER, MetaCyc_GJYA_1212_MONOMER, MetaCyc_GJYA_2048_MONOMER, SGPB_0387, MetaCyc_GJYA_438_MONOMER, MetaCyc_GJYA_1604_MONOMER, SGPB_1576, SGPB_0401, MetaCyc_GJYA_452_MONOMER, SGPB_0211, MetaCyc_GJYA_249_MONOMER, SGPB_1999, SGPB_2000, SGPB_0988, SGPB_1272, SGPB_1842, SGPB_0687, MetaCyc_GJYA_1646_MONOMER, MetaCyc_GJYA_1459_MONOMER, MetaCyc_GJYA_237_MONOMER